AGORA2 Campylobacter jejuni subsp jejuni 51037: Valine, leucine, and isoleucine metabolism
Organism: Campylobacter jejuni subsp jejuni 51037
23 reactions and 15 genes.

- (R)-2,3-Dihydroxy-3-methylbutanoate => 3-methyl-2-oxobutanoate + H2O in the cytosol. dihydroxy-acid dehydratase (2,3-dihydroxy-3-methylbutanoate) (EC 4.2.1.9), encoded by 889227.3.168.peg.
- 3-Carboxy-3-hydroxy-4-methylpentanoate + CoA + H+ <=> 3-methyl-2-oxobutanoate + Acetyl-CoA + H2O in the cytosol. 3-methyl-2-oxobutanoate synthase (EC 2.3.3.13, 4.1.3.12), encoded by 889227.3.1318.peg.
- 2-Oxoglutarate + L-valine <=> 3-methyl-2-oxobutanoate + L-glutamate in the cytosol. Valine Transaminase (EC 2.6.1.42, 2.6.1.6), encoded by 889227.3.1408_18.peg.
- 2-Oxoglutarate + L-isoleucine <=> 3-methyl-2-oxopentanoate + L-glutamate in the cytosol. Isoleucine Transaminase (EC 2.6.1.42), encoded by 889227.3.1408_18.peg.
- 3-methyl-2-oxopentanoate + CoA + NAD+ => 2-methylbutanoyl-CoA(4-) + CO2 + NADH in the cytosol. 2-oxoisovalerate dehydrogenase (acylating; 3-methyl-2-oxopentanoate) (EC 1.2.1.25), no gene assigned.
- 2-Oxoglutarate + L-leucine <=> 4-methyl-2-oxopentanoate + L-glutamate in the cytosol. Leucine Transaminase (EC 2.6.1.42, 2.6.1.6, 2.6.1.67), encoded by 889227.3.1408_18.peg.
- 4-methyl-2-oxopentanoate + CoA + NAD+ <=> CO2 + Isovaleryl-CoA + NADH in the cytosol. 2-oxoisovalerate dehydrogenase (acylating; 4-methyl-2-oxopentaoate) (EC 1.2.1.25), no gene assigned.
- D-erythro-3-Methylmalate + NAD+ => 2-Oxobutanoate + CO2 + NADH in the cytosol. (2R,3S)-3-methylmalate:NAD+ oxidoreductase, encoded by 889227.3.1319.peg.
- 2-Oxobutanoate + Hydroxy ethyl Thiamin diphosphate <=> (S)-2-Aceto-2-hydroxybutanoate + Thiamine diphosphate in the cytosol. (S)-2-Aceto-2-hydroxybutanoate pyruvate-lyase (carboxylating) (EC 2.2.1.6), encoded by 889227.3.209_6.peg or 889227.3.210_7.peg.
- (S)-2-Aceto-2-hydroxybutanoate <=> (R)-3-Hydroxy-3-methyl-2-oxopentanoate in the cytosol. (S)-2-Aceto-2-hydroxybutanoate isomerase (EC 1.1.1.86, 5.4.99.3), encoded by (CJE28_RS05205 or WP_002870086.1) or (WP_002870086.1 or CJE28_RS05205).
- (R)-2,3-Dihydroxy-3-methylpentanoate + NADP+ <=> (R)-3-Hydroxy-3-methyl-2-oxopentanoate + H+ + NADPH in the cytosol. (R)-2,3-Dihydroxy-3-methylpentanoate:NADP+ oxidoreductase (EC 1.1.1.86), encoded by (WP_002870086.1 or CJE28_RS05205) or (WP_002870086.1 or CJE28_RS05205).
- (S)-2-Aceto-2-hydroxybutanoate + H+ + NADPH <=> (R)-2,3-Dihydroxy-3-methylpentanoate + NADP+ in the cytosol. ketol-acid reductoisomerase (2-Acetolactate) (EC 1.1.1.86), encoded by 889227.3.809.peg.
- (R)-2,3-Dihydroxy-3-methylpentanoate => 3-methyl-2-oxopentanoate + H2O in the cytosol. Dihydroxy-acid dehydratase (2,3-dihydroxy-3-methylpentanoate) (EC 4.2.1.9), encoded by 889227.3.168.peg.
- H+ + Pyruvate + Thiamine diphosphate => CO2 + Hydroxy ethyl Thiamin diphosphate in the cytosol. pyruvatethiamin diphosphate acetaldehydetransferase (EC 2.2.1.6), encoded by ((CJE28_RS08175 or WP_002852211.1) and CJE28_RS08180) or WP_002872018.1.
- (S)-2-Acetolactate + Thiamine diphosphate <=> Hydroxy ethyl Thiamin diphosphate + Pyruvate in the cytosol. 2-Acetolactate pyruvate-lyase (carboxylating) (EC 2.2.1.6), encoded by 889227.3.209_6.peg or 889227.3.210_7.peg.
- H+ + 2 Pyruvate => (S)-2-Acetolactate + CO2 in the cytosol. acetolactate synthase (EC 2.2.1.6), encoded by WP_002872018.1.
- (S)-2-Acetolactate <=> 2-Oxo-3-hydroxyisovalerate in the cytosol. (S)-2-Acetolactate isomerase (EC 5.4.99.3, 1.1.1.86), encoded by 889227.3.809.peg.
- (R)-2,3-Dihydroxy-3-methylbutanoate + NADP+ <=> 2-Oxo-3-hydroxyisovalerate + H+ + NADPH in the cytosol. ketol-acid reductoisomerase (2,3-dihydroxy-3-methylbutanoate) (EC 1.1.1.86), encoded by 889227.3.809.peg.
- (R)-2,3-Dihydroxy-3-methylbutanoate + NADP+ <=> (S)-2-Acetolactate + H+ + NADPH in the cytosol. ketol-acid reductoisomerase (2,3-dihydroxy-3-methylbutanoate) (EC 1.1.1.86), encoded by 889227.3.809.peg.
- 3-Carboxy-2-hydroxy-4-methylpentanoate + NAD+ <=> 3-Carboxy-4-methyl-2-oxopentanoate + H+ + NADH in the cytosol. 3-isopropylmalate dehydrogenase (EC 1.1.1.85), encoded by 889227.3.1319.peg.
- 3-Carboxy-4-methyl-2-oxopentanoate + H+ => 4-methyl-2-oxopentanoate + CO2 in the cytosol. 2-Oxo-4-methyl-3-carboxypentanoate decarboxylation (EC 1.1.1.85), no gene assigned.
- 3-Carboxy-2-hydroxy-4-methylpentanoate <=> 2-Isopropylmaleate + H2O in the cytosol. 3-isopropylmalate dehydratase (EC 4.2.1.33), encoded by 889227.3.1320_15.peg or 889227.3.1321_16.peg.
- 2-Isopropylmaleate + H2O <=> 3-Carboxy-3-hydroxy-4-methylpentanoate in the cytosol. 2-isopropylmalate hydratase (EC 4.2.1.33), encoded by 889227.3.1320_15.peg or 889227.3.1321_16.peg.